glutathione-glutaredoxin redox reactions in an organism or community that the file does not name
Subsystem of GCA_000828055.2 (dienerlab/2026_strain_course), a genome-scale metabolic model of an organism or community that the file does not name. It holds 3 reactions.

- 2 GSH + Insulin <=> Oxidized glutathione + Insulin dithiol in the cytosol. Glutathione:protein-disulfide oxidoreductase (EC 1.8.4.2), no gene assigned.
- Oxidized glutathione + Protein dithiol <=> 2 GSH + Protein disulfide in the cytosol. Glutathione:protein-disulfide oxidoreductase (EC 1.8.4.2), no gene assigned. KEGG R03915; MetaNetX MNXR100445.
- 2 GSH + glutaredoxin (oxidized) <=> Oxidized glutathione + glutaredoxin (reduced) in the cytosol. glutaredoxin reductase (EC 1.8.4.2), no gene assigned.